1437453.6 (emmamglass/ProbioticsAndWomensHealth): D-Alanine metabolism
Organism: Streptomyces leeuwenhoekii
3 reactions and 9 genes.
The model file names no subsystems; reactions are grouped by the subsystem or pathway that their identifiers have in BiGG, VMH, KEGG or MetaCyc, so a group may be only a fragment of its pathway.
Gene identifiers with a prefix, such as sle:sle_29230, appear to be sequence matches in KEGG and can belong to other species.

- L-Alanine ⇌ D-Alanine in the cytosol. ALAR (EC 5.1.1.1), encoded by sle:sle_29230 or spor:SporoP33_07125 or rrs:RoseRS_2559.
- 2 D-Alanine + ATP → ADP + Phosphate + H+ + Ala-Ala in the cytosol. ALAALAr (EC 6.3.2.4), encoded by sle:sle_00710 or csu:CSUB_C0972 or sle:sle_20960.
- (Ribitol phosphate)n + ATP + D-Alanine ⇌ O-D-Alanyl-poly(ribitol phosphate) + PPi + AMP + H+ in the cytosol. D-Alanine:poly(ribitol phosphate) ligase (AMP-forming) (EC 6.1.1.13), encoded by svu:B1H20_28355 or strr:EKD16_15765 or sauo:BV401_32975.